Phosphatidylcholine Biosynthesis PC(24:1(15Z)/20:2(11Z,14Z)) (PW133018)

Organism: Mus musculus
Category: Metabolic
Propagated by homology from PW015912

Summary:
Phosphatidylcholines (PC) are a class of phospholipids that incorporate a phosphocholine headgroup into a diacylglycerol backbone. They are the most abundant phospholipid in eukaryotic cell membranes and has both structural and signalling roles. In eukaryotes, there exist two phosphatidylcholine biosynthesis pathways: the Kennedy pathway and the methylation pathway. The Kennedy pathway begins with the direct phosphorylation of free choline into phosphocholine followed by conversion into CDP-choline and subsequently phosphatidylcholine. It is the major synthesis route in animals. The methylation pathway involves the 3 successive methylations of phosphatidylethanolamine to form phosphatidylcholine. The first reaction of the Kennedy pathway involves the cytosol-localized enzyme choline/ethanolamine kinase catalyzing the conversion of choline into phosphocholine. Second, choline-phosphate cytidylyltransferase, localized to the endoplasmic reticulum membrane, catalyzes the conversion of phosphocholine to CDP-choline. Last, choline/ethanolaminephosphotransferase catalyzes phosphatidylcholine biosynthesis from CDP-choline. It requires either magnesium or manganese ions as cofactors. A parallel Kennedy pathway forms phosphatidylethanolamine from ethanolamine - the only difference being a different enzyme, ethanolamine-phosphate cytidylyltransferase, catalyzing the second step. Phosphatidylethanolamine is also synthesized from phosphatidylserine in the mitochondrial membrane by phosphatidylserine decarboxylase. Phosphatidylethanolamine funnels into the methylation pathway in which phosphatidylethanolamine N-methyltransferase (PEMT) then catalyzes three sequential N-methylation steps to convert phosphatidylethanolamine to phosphatidylcholine. PEMT uses S-adenosyl-L-methionine as a methyl donor.

Reactions among these elements:
1. Ethanolamine + Adenosine triphosphate => O-Phosphoethanolamine + Adenosine diphosphate + Hydrogen Ion; catalyst: Choline/ethanolamine kinase (Chka)
2. Cytidine triphosphate + O-Phosphoethanolamine => Pyrophosphate + CDP-ethanolamine; catalyst: Ethanolamine-phosphate cytidylyltransferase (Pcyt2)
3. CDP-ethanolamine + DG(24:1(15Z)/20:2(11Z,14Z)/0:0) => Cytidine monophosphate + PE(24:1(15Z)/20:2(11Z,14Z)); catalyst: Choline/ethanolaminephosphotransferase
4. S-Adenosylmethionine + PE(24:1(15Z)/20:2(11Z,14Z)) => S-Adenosylhomocysteine + PE-NMe(24:1(15Z)/20:2(11Z,14Z)); catalyst: Phosphatidylethanolamine N-methyltransferase
5. PE-NMe(24:1(15Z)/20:2(11Z,14Z)) + S-Adenosylmethionine => PE-NMe2(24:1(15Z)/20:2(11Z,14Z)) + S-Adenosylhomocysteine; catalyst: Phosphatidylethanolamine N-methyltransferase
6. S-Adenosylmethionine + PE-NMe2(24:1(15Z)/20:2(11Z,14Z)) => S-Adenosylhomocysteine + PC(24:1(15Z)/20:2(11Z,14Z)); catalyst: Phosphatidylethanolamine N-methyltransferase
7. Choline + Adenosine triphosphate => Phosphorylcholine + Adenosine diphosphate; catalyst: Choline/ethanolamine kinase (Chka)
8. Phosphorylcholine + Cytidine triphosphate + Hydrogen Ion => CDP-Choline + Pyrophosphate; catalyst: Choline-phosphate cytidylyltransferase (Pcyt1a)
9. CDP-Choline + DG(24:1(15Z)/20:2(11Z,14Z)/0:0) => Cytidine monophosphate + Hydrogen Ion + PC(24:1(15Z)/20:2(11Z,14Z)); catalyst: Choline/ethanolaminephosphotransferase
10. PS(24:1(15Z)/20:2(11Z,14Z)) => PE(24:1(15Z)/20:2(11Z,14Z)) + Carbon dioxide; catalyst: Phosphatidylserine decarboxylase

Proteins:
Ethanolamine-phosphate cytidylyltransferase (Pcyt2, Q922E4); Phosphatidylethanolamine N-methyltransferase (Pemt, Q61907); Phosphatidylethanolamine N-methyltransferase (Pemt, Q8R0I1); Choline-phosphate cytidylyltransferase; Choline/ethanolamine kinase; Choline/EthanolaminePhosphoTransferase

Genes in the diagram:
Chka, Cept1

Metabolites:
Adenosine diphosphate; Adenosine triphosphate; Carbon dioxide; CDP-Choline; CDP-ethanolamine; Choline; Cytidine monophosphate; Cytidine triphosphate; DG(24:1(15Z)/20:2(11Z,14Z)/0:0); Ethanolamine; Hydrogen Ion; O-Phosphoethanolamine; PC(24:1(15Z)/20:2(11Z,14Z)); PE(24:1(15Z)/20:2(11Z,14Z)); PE-NMe(24:1(15Z)/20:2(11Z,14Z)); PE-NMe2(24:1(15Z)/20:2(11Z,14Z)); Phosphorylcholine; PS(24:1(15Z)/20:2(11Z,14Z)); Pyrophosphate; S-Adenosylhomocysteine; S-Adenosylmethionine